Generated by homology with MetaCyc database (JunGeng/Microbiota-D3): mixed acid fermentation
Organism: Streptococcus gordonii str. Challis substr. CH1
10 reactions and 9 genes.

1. alcohol dehydrogenase;ethanol dehydrogenase;NAD-dependent alcohol dehydrogenase;ethanol:NAD+ oxidoreductase (ALCOHOL-DEHYDROG-RXN), EC 1.1.1.1
   ethanol + NAD+ <-> acetaldehyde + NADH + H+  (system)
   Genes: WP_008808560.1 or WP_011999661.1
   Rhea 25293; KEGG R00754

2. acetaldehyde dehydrogenase (acylating);acetaldehyde dehydrogenase (acetylating);acylating aldehyde dehydrogenase (ACETALD-DEHYDROG-RXN), EC 1.2.1.10
   acetaldehyde + CoA + NAD+ <-> acetyl-CoA + NADH + H+  (system)
   Genes: WP_011999661.1
   Rhea 23291; KEGG R00228

3. citrate synthase (CITSYN-RXN), EC 2.3.3.16, 2.3.3.1
   acetyl-CoA + oxaloacetate + H2O -> citrate + CoA + H+  (system)
   Genes: WP_012130675.1
   Rhea 16846; KEGG R00351

4. citrate hydro-lyase;citrate dehydratase;citrate hydro-lyase (cis-aconitate-forming);aconitase;aconitate hydratase;Cytoplasmic aconitate hydratase (ACONITATEDEHYDR-RXN)
   citrate <-> cis-aconitate + H2O  (system)
   Genes: WP_012130676.1
   Rhea 10231; KEGG R01325

5. D-threo-isocitrate hydro-lyase (cis-aconitate-forming);aconitate hydratase;aconitase (ACONITATEHYDR-RXN)
   cis-aconitate + H2O <-> D-threo-isocitrate  (system)
   Genes: WP_012130676.1
   Rhea 22147; KEGG R01900

6. pyruvate formate-lyase;pyruvate formate lyase (PYRUVFORMLY-RXN), EC 2.3.1.54
   acetyl-CoA + formate <-> CoA + pyruvate  (system)
   Genes: WP_011999778.1
   Rhea 11847; KEGG R00212

7. phosphate acetyltransferase;phosphotransacetylase (PHOSACETYLTRANS-RXN), EC 2.3.1.8
   acetyl-CoA + phosphate <-> acetyl phosphate + CoA  (system)
   Genes: WP_012000620.1
   Rhea 19524; KEGG R00230

8. acetate kinase (ACETATEKIN-RXN), EC 2.7.2.1
   acetate + ATP <-> acetyl phosphate + ADP  (system)
   Genes: WP_012130934.1
   Rhea 11355; KEGG R00315

9. pyruvate kinase (PEPDEPHOS-RXN), EC 2.7.1.40
   ADP + phosphoenolpyruvate + H+ -> ATP + pyruvate  (system)
   Genes: WP_012130429.1
   Rhea 18157; KEGG R00200

10. phosphoenolpyruvate carboxylase (PEPCARBOX-RXN), EC 4.1.1.31
   hydrogencarbonate + phosphoenolpyruvate -> oxaloacetate + phosphate  (system)
   Genes: WP_012000224.1
   KEGG R00345

Genes: WP_012130675.1, WP_008808560.1, WP_011999661.1, WP_012130676.1, WP_012130934.1, WP_011999778.1, WP_012000620.1, WP_012130429.1, WP_012000224.1